Pyrimidine metabolism in an organism or community that the file does not name
Subsystem of SRR22360830_bin.22 (ParkinsonLab/Chicken_microbiome), a genome-scale metabolic model of an organism or community that the file does not name. It holds 11 reactions.
The model file names no subsystems; reactions are grouped by the subsystem or pathway that their identifiers have in BiGG, VMH, KEGG or MetaCyc, so a group may be only a fragment of its pathway.

1. Carbamoyl-phosphate:L-aspartate carbamoyltransferase (rxn01018_c0), EC 2.1.3.2
   Carbamoylphosphate + L-Aspartate <-> Phosphate + H+ + N-Carbamoyl-L-aspartate  (cytosol)
   KEGG R01397; MetaNetX MNXR96080

2. (S)-Dihydroorotate amidohydrolase (rxn01465_c0), EC 3.5.2.3
   H2O + S-Dihydroorotate <-> H+ + N-Carbamoyl-L-aspartate  (cytosol)
   KEGG R01993; MetaNetX MNXR97428

3. ATP:dTMP phosphotransferase (rxn01513_c0), EC 2.7.4.13, 2.7.4.12
   H+ + ATP + dTMP <-> ADP + dTDP  (cytosol)
   KEGG R02094; MetaNetX MNXR97804

4. ATP:dTDP phosphotransferase (rxn01512_c0), EC 2.7.4.6
   ATP + dTDP <-> ADP + TTP  (cytosol)
   KEGG R02093; MetaNetX MNXR101937

5. ATP:dUMP phosphotransferase (rxn01517_c0), EC 2.7.4.12, 2.7.4.13, 2.7.4.9
   H+ + ATP + dUMP <-> ADP + dUDP  (cytosol)
   KEGG R02098; MetaNetX MNXR105160

6. Fumarate dependent DHORD (rxn13251_c0), EC 1.3.98.1, 1.3.3.1
   Fumarate + S-Dihydroorotate -> Orotate + Succinate  (cytosol)
   KEGG R01867; MetaNetX MNXR97425

7. Orotidine-5'-phosphate:diphosphate phospho-alpha-D-ribosyl-transferase (rxn01362_c0), EC 2.4.2.10
   PRPP + Orotate -> PPi + H+ + Orotidylic acid  (cytosol)
   KEGG R01870; MetaNetX MNXR102231

8. orotidine-5'-phosphate carboxy-lyase (UMP-forming) (rxn00710_c0), EC 4.1.1.23
   H+ + Orotidylic acid -> CO2 + UMP  (cytosol)
   KEGG R00965; MetaNetX MNXR102190

9. ATP:UMP phosphotransferase (rxn00119_c0), EC 2.7.4.22, 2.7.4.14, 2.7.4.5
   H+ + ATP + UMP <-> ADP + UDP  (cytosol)
   KEGG R00158; MetaNetX MNXR105118

10. NADPH:oxidized-thioredoxin oxidoreductase (rxn05289_c0), EC 1.8.1.9, 1.6.4.5
   H+ + NADPH + trdox -> NADP + trdrd  (cytosol)
   KEGG R02016; MetaNetX MNXR104766

11. 2'-Deoxyuridine 5'-diphosphate:oxidized-thioredoxin 2'-oxidoreductase (rxn06075_c0), EC 1.17.4.1
   UDP + trdrd -> H2O + dUDP + trdox  (cytosol)
   KEGG R02018; MetaNetX MNXR104066